AGORA2 Bacillus cereus F65185: Vitamin B2 metabolism
Organism: Bacillus cereus F65185
14 reactions and 24 genes.

- D-ribulose 5-phosphate(2-) → 3,4-dihydroxy-2-butanone 4-phosphate + Formate + H+ in the cytosol. 3,4-Dihydroxy-2-butanone-4-phosphate synthase (EC 4.1.99.12), encoded by 526989.3.132_6.peg.
- 4-(1-D-Ribitylamino)-5-aminouracil + 3,4-dihydroxy-2-butanone 4-phosphate → 6,7-Dimethyl-8-(1-D-ribityl)lumazine + 2 H2O + phosphate in the cytosol. riboflavin synthase (EC 2.5.1.9), encoded by 526989.3.131_8.peg.
- 2 6,7-Dimethyl-8-(1-D-ribityl)lumazine → 4-(1-D-Ribitylamino)-5-aminouracil + Riboflavin in the cytosol. riboflavin synthase (EC 2.5.1.9), encoded by 526989.3.133_10.peg.
- ATP + Riboflavin → ADP + FMN + H+ in the cytosol. Riboflavin Kinase (EC 2.7.1.26), encoded by 526989.3.6122_17_19.peg.
- ATP + FMN + H+ → FAD + Diphosphate in the cytosol. FMN Adenylyltransferase (EC 2.7.7.2), encoded by 526989.3.6122_17_19.peg.
- FMN + H+ + NADH → Reduced FMN + NAD+ in the cytosol. FMN reductase (EC 1.5.1.29), encoded by WP_000821815.1.
- 2,5-Diamino-6-(ribosylamino)-4-(3H)-pyrimidinone 5-phosphate + H2O + H+ → 5-Amino-6-(5-phosphoribosylamino)uracil + Ammonium in the cytosol. diaminohydroxyphosphoribosylaminopryrimidine deaminase (25drapp) (EC 3.5.4.26), encoded by 526989.3."134_2_5.peg or 526989.3.5647_2_5".peg.
- 5-Amino-6-(5-phosphoribosylamino)uracil + H+ + NADPH → 5-Amino-6-(5-phosphoribitylamino)uracil + NADP+ in the cytosol. 5-amino-6-(5-phosphoribosylamino)uracil reductase (EC 1.1.1.193), encoded by 526989.3."134_2_5.peg or 526989.3.5647_2_5".peg.
- 5-Amino-6-(5-phosphoribitylamino)uracil + H2O → 4-(1-D-Ribitylamino)-5-aminouracil + phosphate in the cytosol. pyrimidine phosphatase (EC 3.1.3.-), encoded by 526989.3.3146.peg.
- 4 Fe2+ + 4 H+ + O2 → 4 Fe3+ + 2 H2O in the cytosol. Ferroxidase (EC 1.16.3.1), encoded by BCERE0025_RS24400 or BCERE0025_RS09365.
- GTP + 3 H2O → 2,5-Diamino-6-hydroxy-4-(5-phosphoribosylamino)-pyrimidine + Formate + 2 H+ + Diphosphate in the cytosol. GTP cyclohydrolase II (EC 3.5.4.25), encoded by 526989.3."132_6.peg or 526989.3.5646".peg.
- 2,5-Diamino-6-hydroxy-4-(5-phosphoribosylamino)-pyrimidine + H2O + H+ → 5-Amino-6-(5-phosphoribosylamino)uracil + Ammonium in the cytosol. diaminohydroxyphosphoribosylaminopyrimidine deaminase (EC 3.5.4.26), encoded by (BCERE0025_RS19095 or BCERE0025_RS15715) and (BCERE0025_RS19095 or BCERE0025_RS15715).
- ATP + GTP → AMP + Guanosine 3-diphosphate 5-triphosphate + H+ in the cytosol. GTP diphosphokinase (EC 2.7.6.5), encoded by BCERE0025_RS20830 or (WP_001262811.1 or BCERE0025_RS27555 or WP_000456230.1 or WP_033667507.1 or BCERE0025_RS20495 or WP_001081482.1 or BCERE0025_RS05635).
- H2O + NMN → phosphate + N-Ribosylnicotinamide in the cytosol. 5-Nucleotidase (dTMP) (EC 3.1.3.35, 3.1.3.5, 3.1.3.89), encoded by BCERE0025_RS19140 or BCERE0025_RS26215.

Genes: 526989.3."134_2_5.peg, 526989.3.5647_2_5".peg, 526989.3.132_6.peg, BCERE0025_RS19095, BCERE0025_RS15715, BCERE0025_RS24400, BCERE0025_RS09365, 526989.3.6122_17_19.peg, WP_000821815.1, 526989.3."132_6.peg, 526989.3.5646".peg, BCERE0025_RS20830, WP_001262811.1, BCERE0025_RS27555, WP_000456230.1, WP_033667507.1, BCERE0025_RS20495, WP_001081482.1, BCERE0025_RS05635, BCERE0025_RS19140, BCERE0025_RS26215, 526989.3.3146.peg, 526989.3.131_8.peg, 526989.3.133_10.peg